One subsystem of 12918_2017_441_MOESM3_ESM (jcapels/boimmg), a genome-scale metabolic model of an organism or community that the file does not name: 10 reactions and 6 genes.

reaction | equation | compartment | EC | gene rule | PMID
alpha-ribazole synthase | N1-(5-Phospho-alpha-D-ribosyl)-5,6-dimethylbenzimidazole + H2O => Phosphate + N1-(alpha-D-ribosyl)-5,6-dimethylbenzimidazole | cytoplasm | - | - | -
dimethylbenzimidazole-riboflavin conversion | 5,6-Dimethylbenzimidazole + H2O + Ammonium + Nicotinate D-ribonucleotide + 3 O2 <=> 3 Formate + 5 H+ + Phosphate + Riboflavin | cytoplasm | - | - | - Closed in the default model.
ATP:riboflavin 5'-phosphotransferase | ATP + Riboflavin => ADP + FMN + H+ | cytoplasm | - | NSV4U012643.m.31358 | -
ATP:FMN adenylyltransferase | ATP + FMN + 2 H+ => Flavin adenine dinucleotide oxidized + Diphosphate | cytoplasm | 2.7.7.2 | evm.model.NODE_2178_length_28916_cov_33.209885.2 or NSV4U012643.m.31358 | -
GTP 7,8-8,9-dihydrolase (diphosphate-forming) | GTP + 3 H2O => 2,5-Diamino-6-hydroxy-4-(5'-phosphoribosylamino)-pyrimidine + Formate + 2 H+ + Diphosphate | H | - | evm.model.NODE_5457_length_19116_cov_28.227348.6 | -
2,5-Diamino-6-hydroxy-4-(5-phosphoribosylamino)-pyrimidine 2-aminohydrolase | 2,5-Diamino-6-hydroxy-4-(5'-phosphoribosylamino)-pyrimidine + H2O => 5-Amino-6-(5'-phosphoribosylamino)uracil + Ammonium | H | - | evm.model.NODE_2082_length_84249_cov_40.433144.10 | - Closed in the default model.
5-amino-6-(5-phosphoribitylamino)uracil:NADP+ 1'-oxidoreductase | 5-Amino-6-(5'-phosphoribosylamino)uracil + H+ + Nicotinamide adenine dinucleotide phosphate - reduced => 5-Amino-6-(5'-phosphoribitylamino)uracil + Nicotinamide adenine dinucleotide phosphate | H | 1.1.1.193 | NSV4U006696.m.24630 | -
5-Amino-6-(1-D-ribitylamino)uracil synthase | 5-Amino-6-(5'-phosphoribitylamino)uracil + H2O => 4-(1-D-Ribitylamino)-5-aminouracil + Phosphate | H | 3.1.3.-, 3.1.3.104 | - | -
6,7-Dimethyl-8-(1-D-ribityl)lumazine:6,7-dimethyl-8-(1-D-ribityl) lumazine 2,3-butanediyltransferase | 4-(1-D-Ribitylamino)-5-aminouracil + 3,4-dihydroxy-2-butanone 4-phosphate => 6,7-Dimethyl-8-(1-D-ribityl)lumazine + H+ + 2 H2O + Phosphate | H | 2.5.1.78, 2.5.1.9 | NSV4U005794.m.23470 | -
D-ribulose 5-phosphate formate-lyase | alpha-D-Ribose 5-phosphate => 3,4-dihydroxy-2-butanone 4-phosphate + Formate + H+ | H | - | evm.model.NODE_5457_length_19116_cov_28.227348.6 | -

Subsystem: Riboflavin metabolism